beta-Alanine metabolism in Pseudoglutamicibacter albus
Subsystem of 98671.20 (emmamglass/ProbioticsAndWomensHealth), a genome-scale metabolic model of Pseudoglutamicibacter albus. It holds 4 reactions and 9 genes.
The model file names no subsystems; reactions are grouped by the subsystem or pathway that their identifiers have in BiGG, VMH, KEGG or MetaCyc, so a group may be only a fragment of its pathway.
Identifiers like aul:DCC27_005760 are KEGG genes, often of other species, which seem to stand in for this genome's matching genes.

reaction | equation | compartment | EC | gene rule | PMID
3-Hydroxypropionyl-CoA hydro-lyase | 3-Hydroxypropanoyl-CoA ⇌ Acrylyl-CoA + H2O | cytosol | 4.2.1.116, 4.2.1.17 | aul:DCC27_005760 or arl:AFL94_13755 or thap:FNC98_02075 or dex:HWD60_13890 | -
Primary-Amine Oxidase | 1,3-Propanediamine + H2O + O2 → 3-Aminopropanal + NH3 + H2O2 | cytosol | 1.4.3.21, 1.4.3.22, 1.4.3.6 | cgy:CGLY_12535 | -
3-aminopropanal:NAD+ oxidoreductase | H2O + NAD + 3-Aminopropanal ⇌ NADH + 2 H+ + beta-Alanine | cytosol | 1.2.1.-, 1.2.1.19, 1.2.1.3 | cgt:cgR_2330 or bme:BMEII0141 or nae:BHE16_07920 | -
3-Aminopropanoate:2-oxoglutarate aminotransferase | beta-Alanine + 2-Oxoglutarate ⇌ 3-Oxopropanoate + L-Glutamate | cytosol | 2.6.1.19, 2.6.1.55 | mlu:Mlut_10360 | -